GCF_002814255.1 (pascalaldo/bigg_models_data): Transport
Organism: an organism or community that the file does not name
120 reactions and 173 genes.
The model file names no subsystems; reactions are grouped by the subsystem or pathway that their identifiers have in BiGG, VMH, KEGG or MetaCyc, so a group may be only a fragment of its pathway.

reaction | equation | compartment | EC | gene rule | PMID
2HXMPt6: 2  hydroxymethyl phenol transport inout via proton symport | 2 Hydroxymethyl phenol [extracellular space] + H+ [extracellular space] ⇌ 2 Hydroxymethyl phenol [cytosol] + H+ [cytosol] | several | - | - | -
2PGLYCt6: 2 Phosphoglycolate transport inout via proton symport | 2-Phosphoglycolate [extracellular space] + H+ [extracellular space] ⇌ 2-Phosphoglycolate [cytosol] + H+ [cytosol] | several | - | - | -
ACGApts: N-Acetyl-D-glucosamine transport via PEP:Pyr PTS | N-Acetyl-D-glucosamine [extracellular space] + Phosphoenolpyruvate [cytosol] → N-Acetyl-D-glucosamine 6-phosphate [cytosol] + Pyruvate [cytosol] | several | - | CLOINNGCF_002814255_09240 or (CLOINNGCF_002814255_12320 and CLOINNGCF_002814255_19935) or (CLOINNGCF_002814255_12320 and CLOINNGCF_002814255_14000 and CLOINNGCF_002814255_19935) | -
GALpts: Galactose transport via PTS | D-Galactose [extracellular space] + Phosphoenolpyruvate [cytosol] ⇌ D-Galactose 6-phosphate [cytosol] + Pyruvate [cytosol] | several | - | CLOINNGCF_002814255_12320 and CLOINNGCF_002814255_19935 | -
LACpts: Lactose transport via PEP:Pyr PTS | Lactose [extracellular space] + Phosphoenolpyruvate [cytosol] ⇌ Lactose-6-phosphate [cytosol] + Pyruvate [cytosol] | several | - | - | -
ALAGLNtr: Dipeptide transport via ABC system ala-gln | Ala-Gln [extracellular space] + ATP [cytosol] + H2O [cytosol] → ADP [cytosol] + Ala-Gln [cytosol] + H+ [cytosol] + Phosphate [cytosol] | several | - | - | -
ALAGLYtr: Dipeptide transport via ABC system ala-gly | L-alanylglycine [extracellular space] + ATP [cytosol] + H2O [cytosol] → ADP [cytosol] + L-alanylglycine [cytosol] + H+ [cytosol] + Phosphate [cytosol] | several | - | - | -
ALAHIStr: Dipeptide transport via ABC system ala-his | Ala-His [extracellular space] + ATP [cytosol] + H2O [cytosol] → ADP [cytosol] + Ala-His [cytosol] + H+ [cytosol] + Phosphate [cytosol] | several | - | - | -
ALALEUt: Dipeptide transport via ABC system ala-leu | Ala-Leu [extracellular space] + ATP [cytosol] + H2O [cytosol] → ADP [cytosol] + Ala-Leu [cytosol] + H+ [cytosol] + Phosphate [cytosol] | several | - | - | -
ALATHRtr: Dipeptide transport via ABC system ala-thr | Ala-L-Thr-L [extracellular space] + ATP [cytosol] + H2O [cytosol] → ADP [cytosol] + Ala-L-Thr-L [cytosol] + H+ [cytosol] + Phosphate [cytosol] | several | - | - | -
ALAabc: L-alanine transport via ABC system | L-Alanine [extracellular space] + ATP [cytosol] + H2O [cytosol] → ADP [cytosol] + L-Alanine [cytosol] + H+ [cytosol] + Phosphate [cytosol] | several | - | CLOINNGCF_002814255_06425 or CLOINNGCF_002814255_11455 or CLOINNGCF_002814255_11460 or (CLOINNGCF_002814255_17820 and CLOINNGCF_002814255_17825 and CLOINNGCF_002814255_17830 and CLOINNGCF_002814255_17835 and CLOINNGCF_002814255_17840) | -
ARBTpts: Arbutin transport via PEPPyr PTS | Arbutin [extracellular space] + Phosphoenolpyruvate [cytosol] → Arbutin 6-phosphate [cytosol] + Pyruvate [cytosol] | several | - | CLOINNGCF_002814255_12980 or (CLOINNGCF_002814255_12320 and CLOINNGCF_002814255_19935) or (CLOINNGCF_002814255_12320 and CLOINNGCF_002814255_18415 and CLOINNGCF_002814255_19935) | -
ARBabc: L-arabinose transport via ABC system | L-Arabinose [extracellular space] + ATP [cytosol] + H2O [cytosol] → ADP [cytosol] + L-Arabinose [cytosol] + H+ [cytosol] + Phosphate [cytosol] | several | 3.6.3.17 | CLOINNGCF_002814255_08705 and CLOINNGCF_002814255_08710 | -
ARBt2r: L-arabinose transport via proton symport | L-Arabinose [extracellular space] + H+ [extracellular space] → L-Arabinose [cytosol] + H+ [cytosol] | several | - | CLOINNGCF_002814255_08995 | -
ASCBpts: L-ascorbate transport via PEP:Pyr PTS | L-Ascorbate [extracellular space] + Phosphoenolpyruvate [cytosol] → L-ascorbate-6-phosphate [cytosol] + Pyruvate [cytosol] | several | - | CLOINNGCF_002814255_12320 and CLOINNGCF_002814255_16075 and CLOINNGCF_002814255_16080 and CLOINNGCF_002814255_19935 | -
ASPabc: L-aspartate transport via ABC system | L-Aspartate [extracellular space] + ATP [cytosol] + H2O [cytosol] → ADP [cytosol] + L-Aspartate [cytosol] + H+ [cytosol] + Phosphate [cytosol] | several | 3.6.3.21 | CLOINNGCF_002814255_06425 or CLOINNGCF_002814255_11455 or CLOINNGCF_002814255_11460 or (CLOINNGCF_002814255_05645 and CLOINNGCF_002814255_06430) | -
BTNt: Biotin ABC transporter | ATP [cytosol] + Biotin [extracellular space] + H2O [cytosol] → ADP [cytosol] + Biotin [cytosol] + H+ [cytosol] + Phosphate [cytosol] | several | - | CLOINNGCF_002814255_11415 and CLOINNGCF_002814255_18440 and CLOINNGCF_002814255_18445 and CLOINNGCF_002814255_18450 | -
CA2abc1: Calcium efflux  via ABC system | ATP [cytosol] + Calcium [cytosol] + H2O [cytosol] → ADP [cytosol] + Calcium [extracellular space] + H+ [cytosol] + Phosphate [cytosol] | several | 3.6.3.8 | CLOINNGCF_002814255_01270 | -
CD2abc1: Cadmium transport out via ABC system | ATP [cytosol] + Cadmium [cytosol] + H2O [cytosol] → ADP [cytosol] + Cadmium [extracellular space] + H+ [cytosol] + Phosphate [cytosol] | several | 3.6.3.3, 3.6.3.46 | CLOINNGCF_002814255_20350 | -
CHOLSabc_1: Choline sulfate transport in via ABC system | ATP [cytosol] + Choline sulfate [extracellular space] + H2O [cytosol] → ADP [cytosol] + Choline sulfate [cytosol] + H+ [cytosol] + Phosphate [cytosol] | several | - | CLOINNGCF_002814255_02415 or CLOINNGCF_002814255_14320 | -
CYSabc: L-cysteine transport via ABC system | ATP [cytosol] + L-Cysteine [extracellular space] + H2O [cytosol] → ADP [cytosol] + L-Cysteine [cytosol] + H+ [cytosol] + Phosphate [cytosol] | several | 3.6.3.21 | CLOINNGCF_002814255_02535 or CLOINNGCF_002814255_06425 or CLOINNGCF_002814255_11455 or CLOINNGCF_002814255_11460 | -
DALAt2r: D-alanine transport via proton symport | D-Alanine [extracellular space] + H+ [extracellular space] → D-Alanine [cytosol] + H+ [cytosol] | several | - | CLOINNGCF_002814255_11605 or CLOINNGCF_002814255_20330 | -
DIPEPabc1: Dipeptide transport via ABC system  ala asp | Ala L asp L [extracellular space] + ATP [cytosol] + H2O [cytosol] → ADP [cytosol] + Ala L asp L [cytosol] + H+ [cytosol] + Phosphate [cytosol] | several | - | CLOINNGCF_002814255_17850 and CLOINNGCF_002814255_17855 and CLOINNGCF_002814255_17860 and CLOINNGCF_002814255_17920 | -
DIPEPabc10: Dipeptide transport via ABC system  gly glu | ATP [cytosol] + Gly glu L [extracellular space] + H2O [cytosol] → ADP [cytosol] + Gly glu L [cytosol] + H+ [cytosol] + Phosphate [cytosol] | several | - | CLOINNGCF_002814255_17850 and CLOINNGCF_002814255_17855 and CLOINNGCF_002814255_17860 and CLOINNGCF_002814255_17920 | -
DIPEPabc12: Dipeptide transport via ABC system  met ala | ATP [cytosol] + H2O [cytosol] + Met L ala L C8H16N2O3S [extracellular space] → ADP [cytosol] + H+ [cytosol] + Met L ala L C8H16N2O3S [cytosol] + Phosphate [cytosol] | several | - | CLOINNGCF_002814255_17850 and CLOINNGCF_002814255_17855 and CLOINNGCF_002814255_17860 and CLOINNGCF_002814255_17920 | -
DIPEPabc13: Dipeptide transport via ABC system  gly asp | ATP [cytosol] + Gly asp L [extracellular space] + H2O [cytosol] → ADP [cytosol] + Gly asp L [cytosol] + H+ [cytosol] + Phosphate [cytosol] | several | - | CLOINNGCF_002814255_17850 and CLOINNGCF_002814255_17855 and CLOINNGCF_002814255_17860 and CLOINNGCF_002814255_17920 | -
DIPEPabc14: Dipeptide transport via ABC system  gly pro L | ATP [cytosol] + Gly pro L C7H12N2O3 [extracellular space] + H2O [cytosol] → ADP [cytosol] + Gly pro L C7H12N2O3 [cytosol] + H+ [cytosol] + Phosphate [cytosol] | several | - | CLOINNGCF_002814255_17850 and CLOINNGCF_002814255_17855 and CLOINNGCF_002814255_17860 and CLOINNGCF_002814255_17920 | -
DIPEPabc15: Dipeptide transport via ABC system  cgly | ATP [cytosol] + Cys Gly [extracellular space] + H2O [cytosol] → ADP [cytosol] + Cys Gly [cytosol] + H+ [cytosol] + Phosphate [cytosol] | several | - | CLOINNGCF_002814255_17850 and CLOINNGCF_002814255_17855 and CLOINNGCF_002814255_17860 and CLOINNGCF_002814255_17920 | -
DIPEPabc3: Dipeptide transport via ABC system  ala glu | Ala L glu L [extracellular space] + ATP [cytosol] + H2O [cytosol] → ADP [cytosol] + Ala L glu L [cytosol] + H+ [cytosol] + Phosphate [cytosol] | several | - | CLOINNGCF_002814255_17850 and CLOINNGCF_002814255_17855 and CLOINNGCF_002814255_17860 and CLOINNGCF_002814255_17920 | -
DIPEPabc8: Dipeptide transport via ABC system  gly asn | ATP [cytosol] + Gly asn L [extracellular space] + H2O [cytosol] → ADP [cytosol] + Gly asn L [cytosol] + H+ [cytosol] + Phosphate [cytosol] | several | - | CLOINNGCF_002814255_17850 and CLOINNGCF_002814255_17855 and CLOINNGCF_002814255_17860 and CLOINNGCF_002814255_17920 | -
DSERt2: D-serine transport via proton symport | H+ [extracellular space] + D-Serine [extracellular space] → H+ [cytosol] + D-Serine [cytosol] | several | - | CLOINNGCF_002814255_20330 | -
FE2abc: Iron (II) transport via ABC system | ATP [cytosol] + Fe2+ [extracellular space] + H2O [cytosol] → ADP [cytosol] + Fe2+ [cytosol] + H+ [cytosol] + Phosphate [cytosol] | several | - | CLOINNGCF_002814255_02065 or CLOINNGCF_002814255_03855 or CLOINNGCF_002814255_05700 or CLOINNGCF_002814255_15330 or (CLOINNGCF_002814255_02060 and CLOINNGCF_002814255_02065) | -
FE3abc: Iron (III) transport via ABC system | ATP [cytosol] + Iron (Fe3+) [extracellular space] + H2O [cytosol] → ADP [cytosol] + Iron (Fe3+) [cytosol] + H+ [cytosol] + Phosphate [cytosol] | several | 3.6.3.30 | CLOINNGCF_002814255_16800 or CLOINNGCF_002814255_16805 or CLOINNGCF_002814255_16810 or CLOINNGCF_002814255_18485 or (CLOINNGCF_002814255_16800 and CLOINNGCF_002814255_16805) or (CLOINNGCF_002814255_16800 and CLOINNGCF_002814255_16810) or (CLOINNGCF_002814255_16805 and CLOINNGCF_002814255_16810) or (CLOINNGCF_002814255_16800 and CLOINNGCF_002814255_16805 and CLOINNGCF_002814255_16810) | -
FEDCabc: Iron  III  dicitrate transport via ABC system | ATP [cytosol] + 2 Citrate [extracellular space] + Iron (Fe3+) [extracellular space] + H2O [cytosol] → ADP [cytosol] + 2 Citrate [cytosol] + Iron (Fe3+) [cytosol] + H+ [cytosol] + Phosphate [cytosol] | several | - | CLOINNGCF_002814255_16800 or CLOINNGCF_002814255_16810 or (CLOINNGCF_002814255_16800 and CLOINNGCF_002814255_16810) | -
FRUpts: D-fructose transport via PEP:Pyr PTS | D-Fructose [extracellular space] + Phosphoenolpyruvate [cytosol] → D-Fructose 1-phosphate [cytosol] + Pyruvate [cytosol] | several | - | CLOINNGCF_002814255_14900 or CLOINNGCF_002814255_17265 or (CLOINNGCF_002814255_11380 and CLOINNGCF_002814255_16105) or (CLOINNGCF_002814255_13845 and CLOINNGCF_002814255_13850) or (CLOINNGCF_002814255_14020 and CLOINNGCF_002814255_14025) or (CLOINNGCF_002814255_19200 and CLOINNGCF_002814255_19205) or (CLOINNGCF_002814255_02020 and CLOINNGCF_002814255_12770 and CLOINNGCF_002814255_12775) or (CLOINNGCF_002814255_05680 and CLOINNGCF_002814255_12320 and CLOINNGCF_002814255_19935) or (CLOINNGCF_002814255_05685 and CLOINNGCF_002814255_12320 and CLOINNGCF_002814255_19935) or (CLOINNGCF_002814255_05690 and CLOINNGCF_002814255_12320 and CLOINNGCF_002814255_19935) or (CLOINNGCF_002814255_09745 and CLOINNGCF_002814255_12320 and CLOINNGCF_002814255_19935) or (CLOINNGCF_002814255_12320 and CLOINNGCF_002814255_14895 and CLOINNGCF_002814255_19935) or (CLOINNGCF_002814255_12320 and CLOINNGCF_002814255_17265 and CLOINNGCF_002814255_19935) or (CLOINNGCF_002814255_05585 and CLOINNGCF_002814255_05590 and CLOINNGCF_002814255_05595 and CLOINNGCF_002814255_05605) or (CLOINNGCF_002814255_12515 and CLOINNGCF_002814255_13470 and CLOINNGCF_002814255_13910 and CLOINNGCF_002814255_18645) or (CLOINNGCF_002814255_13560 and CLOINNGCF_002814255_13570 and CLOINNGCF_002814255_17515 and CLOINNGCF_002814255_17520) or (CLOINNGCF_002814255_12320 and CLOINNGCF_002814255_13575 and CLOINNGCF_002814255_18750 and CLOINNGCF_002814255_18760 and CLOINNGCF_002814255_19935) | -
GALTpts: Galactitol transport via PEP:Pyr PTS | Galactitol [extracellular space] + Phosphoenolpyruvate [cytosol] → Galactitol 1-phosphate [cytosol] + Pyruvate [cytosol] | several | - | (CLOINNGCF_002814255_12320 and CLOINNGCF_002814255_19935) or (CLOINNGCF_002814255_09545 and CLOINNGCF_002814255_15900 and CLOINNGCF_002814255_19375) or (CLOINNGCF_002814255_09550 and CLOINNGCF_002814255_13735 and CLOINNGCF_002814255_16325) or (CLOINNGCF_002814255_09550 and CLOINNGCF_002814255_19375 and CLOINNGCF_002814255_19385) or (CLOINNGCF_002814255_09550 and CLOINNGCF_002814255_12320 and CLOINNGCF_002814255_13735 and CLOINNGCF_002814255_19375 and CLOINNGCF_002814255_19935) | -
GAMpts: D-glucosamine transport via PEP:Pyr PTS | D-Glucosamine [extracellular space] + Phosphoenolpyruvate [cytosol] → D-Glucosamine 6-phosphate [cytosol] + Pyruvate [cytosol] | several | - | CLOINNGCF_002814255_18415 or (CLOINNGCF_002814255_12320 and CLOINNGCF_002814255_19935) or (CLOINNGCF_002814255_09240 and CLOINNGCF_002814255_12320 and CLOINNGCF_002814255_19935) | -
GLCabc: D-glucose transport via ABC system | ATP [cytosol] + D-Glucose [extracellular space] + H2O [cytosol] → ADP [cytosol] + D-Glucose [cytosol] + H+ [cytosol] + Phosphate [cytosol] | several | 3.6.3.17 | CLOINNGCF_002814255_09105 or (CLOINNGCF_002814255_08705 and CLOINNGCF_002814255_08710 and CLOINNGCF_002814255_19285) | -
GLCpts: D-glucose transport via PEP:Pyr PTS | D-Glucose [extracellular space] + Phosphoenolpyruvate [cytosol] → D-Glucose 6-phosphate [cytosol] + Pyruvate [cytosol] | several | - | CLOINNGCF_002814255_02595 or CLOINNGCF_002814255_09250 or CLOINNGCF_002814255_18415 or CLOINNGCF_002814255_18695 or (CLOINNGCF_002814255_12980 and CLOINNGCF_002814255_14445) or (CLOINNGCF_002814255_05680 and CLOINNGCF_002814255_12320 and CLOINNGCF_002814255_19935) or (CLOINNGCF_002814255_05685 and CLOINNGCF_002814255_12320 and CLOINNGCF_002814255_19935) or (CLOINNGCF_002814255_05690 and CLOINNGCF_002814255_12320 and CLOINNGCF_002814255_19935) or (CLOINNGCF_002814255_12320 and CLOINNGCF_002814255_14000 and CLOINNGCF_002814255_19935) or (CLOINNGCF_002814255_05670 and CLOINNGCF_002814255_12320 and CLOINNGCF_002814255_14000 and CLOINNGCF_002814255_19935) | -
GLNabc: L-glutamine transport via ABC system | ATP [cytosol] + L-Glutamine [extracellular space] + H2O [cytosol] → ADP [cytosol] + L-Glutamine [cytosol] + H+ [cytosol] + Phosphate [cytosol] | several | 3.6.3.21 | CLOINNGCF_002814255_02535 or CLOINNGCF_002814255_06425 or CLOINNGCF_002814255_11455 or CLOINNGCF_002814255_11460 | -
GLUabc: L-glutamate transport via ABC system | ATP [cytosol] + L-Glutamate [extracellular space] + H2O [cytosol] → ADP [cytosol] + L-Glutamate [cytosol] + H+ [cytosol] + Phosphate [cytosol] | several | 3.6.3.21 | CLOINNGCF_002814255_06425 or CLOINNGCF_002814255_11455 or CLOINNGCF_002814255_11460 or (CLOINNGCF_002814255_05645 and CLOINNGCF_002814255_06430) | -
GLUt4: Na+/glutamate symport | L-Glutamate [extracellular space] + Sodium [extracellular space] → L-Glutamate [cytosol] + Sodium [cytosol] | several | - | CLOINNGCF_002814255_18460 | -
GLYBabc: Glycine betaine transport via ABC system | ATP [cytosol] + Glycine betaine [extracellular space] + H2O [cytosol] → ADP [cytosol] + Glycine betaine [cytosol] + H+ [cytosol] + Phosphate [cytosol] | several | - | CLOINNGCF_002814255_02415 or CLOINNGCF_002814255_08090 or CLOINNGCF_002814255_14320 or (CLOINNGCF_002814255_05135 and CLOINNGCF_002814255_05140 and CLOINNGCF_002814255_14320) | -
GLYCYSabc: Gly-Cys ABC transporters | ATP [cytosol] + Gly-Cys [extracellular space] + H2O [cytosol] → ADP [cytosol] + Gly-Cys [cytosol] + Phosphate [cytosol] | several | - | - | -
GLYGLNtr: Dipeptide transport via ABC system gly-gln | ATP [cytosol] + Gly-Gln [extracellular space] + H2O [cytosol] → ADP [cytosol] + Gly-Gln [cytosol] + H+ [cytosol] + Phosphate [cytosol] | several | - | - | -
GLYGLYGLNtr: Tripeptide transport | ATP [cytosol] + Glycine-glycine-glutamine tripeptide [extracellular space] + H2O [cytosol] → ADP [cytosol] + Glycine-glycine-glutamine tripeptide [cytosol] + H+ [cytosol] + Phosphate [cytosol] | several | - | - | -
GLYLEUtr: Gly-Leu ABC transporters | ATP [cytosol] + Gly-Leu [extracellular space] + H2O [cytosol] → ADP [cytosol] + Gly-Leu [cytosol] + Phosphate [cytosol] | several | - | - | -
GLYMETtr: Dipeptide transport via ABC system gly-met | ATP [cytosol] + Gly-Met [extracellular space] + H2O [cytosol] → ADP [cytosol] + Gly-Met [cytosol] + H+ [cytosol] + Phosphate [cytosol] | several | - | - | -
GLYPHEtr: Gly-Phe ABC transporters | ATP [cytosol] + Gly-Phe [extracellular space] + H2O [cytosol] → ADP [cytosol] + Gly-Phe [cytosol] + Phosphate [cytosol] | several | - | - | -
GLYTYRabc: Gly-Try ABC transporters | ATP [cytosol] + Gly-Tyr [extracellular space] + H2O [cytosol] → ADP [cytosol] + Gly-Tyr [cytosol] + Phosphate [cytosol] | several | - | - | -
GTHRDt2_1: Glutathione transport | ATP [cytosol] + Reduced glutathione [extracellular space] + H2O [cytosol] → ADP [cytosol] + Reduced glutathione [cytosol] + H+ [cytosol] + Phosphate [cytosol] | several | - | CLOINNGCF_002814255_02535 or CLOINNGCF_002814255_05645 or CLOINNGCF_002814255_19910 | -
H2St1: H2s transport (diffusion) | Hydrogen sulfide [cytosol] ⇌ Hydrogen sulfide [extracellular space] | several | - | none (spontaneous) | -
HISabc: L-histidine transport via ABC system | ATP [cytosol] + H2O [cytosol] + L-Histidine [extracellular space] → ADP [cytosol] + H+ [cytosol] + L-Histidine [cytosol] + Phosphate [cytosol] | several | 3.6.3.21 | CLOINNGCF_002814255_06425 or CLOINNGCF_002814255_11455 or CLOINNGCF_002814255_11460 | -
HQNt6: Hydroquinone transport inout via proton symport | H+ [extracellular space] + Hydroquinone [extracellular space] ⇌ H+ [cytosol] + Hydroquinone [cytosol] | several | - | - | -
ILEabc: L-isoleucine transport via ABC system | ATP [cytosol] + H2O [cytosol] + L-Isoleucine [extracellular space] → ADP [cytosol] + H+ [cytosol] + L-Isoleucine [cytosol] + Phosphate [cytosol] | several | - | CLOINNGCF_002814255_06425 or CLOINNGCF_002814255_11455 or CLOINNGCF_002814255_11460 or (CLOINNGCF_002814255_17820 and CLOINNGCF_002814255_17825 and CLOINNGCF_002814255_17830 and CLOINNGCF_002814255_17835 and CLOINNGCF_002814255_17840) | -
ILEt2r: L isoleucine reversible transport via proton symport | H+ [extracellular space] + L-Isoleucine [extracellular space] → H+ [cytosol] + L-Isoleucine [cytosol] | several | - | CLOINNGCF_002814255_09095 or CLOINNGCF_002814255_18145 or (CLOINNGCF_002814255_09090 and CLOINNGCF_002814255_09095) | -
INSTabc: Inositol transport in via ABC transport | ATP [cytosol] + H2O [cytosol] + Myo-Inositol [extracellular space] → ADP [cytosol] + H+ [cytosol] + Myo-Inositol [cytosol] + Phosphate [cytosol] | several | - | CLOINNGCF_002814255_09105 | -
Kabc: Potassium ABC transporter | ATP [cytosol] + H2O [cytosol] + Potassium [extracellular space] → ADP [cytosol] + H+ [cytosol] + Potassium [cytosol] + Phosphate [cytosol] | several | 3.6.3.10, 3.6.3.12 | CLOINNGCF_002814255_01665 or (CLOINNGCF_002814255_01655 and CLOINNGCF_002814255_01660) | -
Kt1: Potassium transport via uniport (facilitated diffusion) | Potassium [extracellular space] ⇌ Potassium [cytosol] | several | - | CLOINNGCF_002814255_00690 or CLOINNGCF_002814255_01630 or (CLOINNGCF_002814255_01635 and CLOINNGCF_002814255_01640) | -
LEUabc: L-leucine transport via ABC system | ATP [cytosol] + H2O [cytosol] + L-Leucine [extracellular space] → ADP [cytosol] + H+ [cytosol] + L-Leucine [cytosol] + Phosphate [cytosol] | several | - | CLOINNGCF_002814255_06425 or CLOINNGCF_002814255_11455 or CLOINNGCF_002814255_11460 or (CLOINNGCF_002814255_17820 and CLOINNGCF_002814255_17825 and CLOINNGCF_002814255_17830 and CLOINNGCF_002814255_17835 and CLOINNGCF_002814255_17840) | -
LEUt2r: L leucine reversible transport via proton symport | H+ [extracellular space] + L-Leucine [extracellular space] → H+ [cytosol] + L-Leucine [cytosol] | several | - | CLOINNGCF_002814255_09095 or CLOINNGCF_002814255_18145 or (CLOINNGCF_002814255_09090 and CLOINNGCF_002814255_09095) | -
LYSGLUGLYtr: Tripeptide transport | ATP [cytosol] + H2O [cytosol] + Lysine-glutamine-glycine tripeptide [extracellular space] → ADP [cytosol] + H+ [cytosol] + Lysine-glutamine-glycine tripeptide [cytosol] + Phosphate [cytosol] | several | - | - | -
MALTHPabc | ATP [cytosol] + H2O [cytosol] + Maltoheptaose [extracellular space] → ADP [cytosol] + H+ [cytosol] + Maltoheptaose [cytosol] + Phosphate [cytosol] | several | - | CLOINNGCF_002814255_09105 | -
MALTHXabc: Maltohexaose transport via ABC system | ATP [cytosol] + H2O [cytosol] + Maltohexaose [extracellular space] → ADP [cytosol] + H+ [cytosol] + Maltohexaose [cytosol] + Phosphate [cytosol] | several | - | CLOINNGCF_002814255_08975 | -
MALTTRabc: Maltotriose transport via ABC system | ATP [cytosol] + H2O [cytosol] + Maltotriose [extracellular space] → ADP [cytosol] + H+ [cytosol] + Maltotriose [cytosol] + Phosphate [cytosol] | several | 3.6.3 | CLOINNGCF_002814255_08975 | -
MALTabc: Maltose transport via ABC system | ATP [cytosol] + H2O [cytosol] + Maltose [extracellular space] → ADP [cytosol] + H+ [cytosol] + Maltose [cytosol] + Phosphate [cytosol] | several | 3.6.3.19 | CLOINNGCF_002814255_08975 or CLOINNGCF_002814255_08990 or CLOINNGCF_002814255_09105 or (CLOINNGCF_002814255_08705 and CLOINNGCF_002814255_08710 and CLOINNGCF_002814255_19285) | -
MALTpts: Maltose transport via PEP:Pyr PTS | Maltose [extracellular space] + Phosphoenolpyruvate [cytosol] → Maltose 6'-phosphate [cytosol] + Pyruvate [cytosol] | several | - | (CLOINNGCF_002814255_12980 and CLOINNGCF_002814255_14445) or (CLOINNGCF_002814255_12320 and CLOINNGCF_002814255_16265 and CLOINNGCF_002814255_19935) or (CLOINNGCF_002814255_05670 and CLOINNGCF_002814255_12320 and CLOINNGCF_002814255_14000 and CLOINNGCF_002814255_19935) | -
MALt10: Malate HNa lactate antiporter | 2 H+ [extracellular space] + L-Lactate [cytosol] + L-Malate [extracellular space] + Sodium [cytosol] → 2 H+ [cytosol] + L-Lactate [extracellular space] + L-Malate [cytosol] + Sodium [extracellular space] | several | - | CLOINNGCF_002814255_18560 | -
MALt5: Na+/malate symporter | L-Malate [extracellular space] + Sodium [extracellular space] → L-Malate [periplasm] + Sodium [periplasm] | several | - | - | -
MANpts: D-mannose transport via PEP:Pyr PTS | D-Mannose [extracellular space] + Phosphoenolpyruvate [cytosol] → D-Mannose 6-phosphate [cytosol] + Pyruvate [cytosol] | several | - | (CLOINNGCF_002814255_11380 and CLOINNGCF_002814255_16105) or (CLOINNGCF_002814255_14020 and CLOINNGCF_002814255_17965) or (CLOINNGCF_002814255_14020 and CLOINNGCF_002814255_19200) or (CLOINNGCF_002814255_02020 and CLOINNGCF_002814255_12770 and CLOINNGCF_002814255_12775) or (CLOINNGCF_002814255_05680 and CLOINNGCF_002814255_12320 and CLOINNGCF_002814255_19935) or (CLOINNGCF_002814255_05685 and CLOINNGCF_002814255_12320 and CLOINNGCF_002814255_19935) or (CLOINNGCF_002814255_05690 and CLOINNGCF_002814255_12320 and CLOINNGCF_002814255_19935) or (CLOINNGCF_002814255_12320 and CLOINNGCF_002814255_13240 and CLOINNGCF_002814255_19935) or (CLOINNGCF_002814255_05585 and CLOINNGCF_002814255_05590 and CLOINNGCF_002814255_05595 and CLOINNGCF_002814255_05605) or (CLOINNGCF_002814255_12320 and CLOINNGCF_002814255_14000 and CLOINNGCF_002814255_19205 and CLOINNGCF_002814255_19935) or (CLOINNGCF_002814255_12515 and CLOINNGCF_002814255_13470 and CLOINNGCF_002814255_13910 and CLOINNGCF_002814255_18645) or (CLOINNGCF_002814255_13560 and CLOINNGCF_002814255_13570 and CLOINNGCF_002814255_17515 and CLOINNGCF_002814255_17520) | -
METSOX1abc: L-Methionine S-oxide transport via ABC system | ATP [cytosol] + H2O [cytosol] + L-Methionine Sulfoxide [extracellular space] → ADP [cytosol] + H+ [cytosol] + L-Methionine Sulfoxide [cytosol] + Phosphate [cytosol] | several | - | CLOINNGCF_002814255_02135 | -
METSOX2abc: L-Methionine R-oxide transport via ABC system | ATP [cytosol] + H2O [cytosol] + L-methionine-R-sulfoxide [extracellular space] → ADP [cytosol] + H+ [cytosol] + L-methionine-R-sulfoxide [cytosol] + Phosphate [cytosol] | several | - | CLOINNGCF_002814255_02135 | -
METSabc: L methionine S oxide transport via ABC system | ATP [cytosol] + H2O [cytosol] + L Methionine S oxide [extracellular space] → ADP [cytosol] + H+ [cytosol] + L Methionine S oxide [cytosol] + Phosphate [cytosol] | several | - | CLOINNGCF_002814255_02125 or CLOINNGCF_002814255_06425 | -
METabc: L-methionine transport via ABC system | ATP [cytosol] + H2O [cytosol] + L-Methionine [extracellular space] → ADP [cytosol] + H+ [cytosol] + L-Methionine [cytosol] + Phosphate [cytosol] | several | - | CLOINNGCF_002814255_02125 or CLOINNGCF_002814255_06425 or CLOINNGCF_002814255_11455 or CLOINNGCF_002814255_11460 or CLOINNGCF_002814255_12375 or (CLOINNGCF_002814255_02125 and CLOINNGCF_002814255_02130) or (CLOINNGCF_002814255_02135 and CLOINNGCF_002814255_12375) | -
MGt5: Magnesium transport in/out via permease (no H+) | Magnesium [cytosol] ⇌ Magnesium [extracellular space] | several | - | CLOINNGCF_002814255_01720 or CLOINNGCF_002814255_02650 or CLOINNGCF_002814255_06200 or CLOINNGCF_002814255_17120 or CLOINNGCF_002814255_20315 | -
MNLpts: Mannitol transport via PEP:Pyr PTS | D-Mannitol [extracellular space] + Phosphoenolpyruvate [cytosol] → D-Mannitol 1-phosphate [cytosol] + Pyruvate [cytosol] | several | - | (CLOINNGCF_002814255_09350 and CLOINNGCF_002814255_13585) or (CLOINNGCF_002814255_12320 and CLOINNGCF_002814255_19935) or (CLOINNGCF_002814255_09350 and CLOINNGCF_002814255_12320 and CLOINNGCF_002814255_19935) or (CLOINNGCF_002814255_09345 and CLOINNGCF_002814255_12320 and CLOINNGCF_002814255_13585 and CLOINNGCF_002814255_19935) | -
MNabc: Manganese transport via ABC system | ATP [cytosol] + H2O [cytosol] + Manganese [extracellular space] → ADP [cytosol] + H+ [cytosol] + Manganese [cytosol] + Phosphate [cytosol] | several | 3.6.3.35 | CLOINNGCF_002814255_12190 or CLOINNGCF_002814255_16810 | -
MSO3abc: Methanesulfonate transport via ABC system | ATP [cytosol] + H2O [cytosol] + Methanesulfonate [extracellular space] → ADP [cytosol] + H+ [cytosol] + Methanesulfonate [cytosol] + Phosphate [cytosol] | several | - | CLOINNGCF_002814255_05495 | -
NAt3_2: Sodium proton antiporter (H:NA is 2) | 2 H+ [extracellular space] + Sodium [cytosol] → 2 H+ [cytosol] + Sodium [extracellular space] | several | - | CLOINNGCF_002814255_07005 | -
PIabc: Phosphate transport via ABC system | ATP [cytosol] + H2O [cytosol] + Phosphate [extracellular space] → ADP [cytosol] + H+ [cytosol] + 2 Phosphate [cytosol] | several | 3.6.3.27 | CLOINNGCF_002814255_04465 or CLOINNGCF_002814255_04470 or CLOINNGCF_002814255_04475 or CLOINNGCF_002814255_13695 or CLOINNGCF_002814255_19760 or (CLOINNGCF_002814255_04465 and CLOINNGCF_002814255_04480) | -
PROHISGLUtr: Tripeptide Opp3 transport | ATP [cytosol] + H2O [cytosol] + Proline-histidine-glutamine tripeptide [extracellular space] → ADP [cytosol] + H+ [cytosol] + Phosphate [cytosol] + Proline-histidine-glutamine tripeptide [cytosol] | several | - | CLOINNGCF_002814255_17860 | -
PROabc: L-proline transport via ABC system | ATP [cytosol] + H2O [cytosol] + L-Proline [extracellular space] → ADP [cytosol] + H+ [cytosol] + Phosphate [cytosol] + L-Proline [cytosol] | several | - | CLOINNGCF_002814255_06425 or CLOINNGCF_002814255_11455 or CLOINNGCF_002814255_11460 or (CLOINNGCF_002814255_13025 and CLOINNGCF_002814255_14315) or (CLOINNGCF_002814255_14310 and CLOINNGCF_002814255_14320) | -
PTRCabc: Putrescine transport via ABC system | ATP [cytosol] + H2O [cytosol] + Putrescine [extracellular space] → ADP [cytosol] + H+ [cytosol] + Phosphate [cytosol] + Putrescine [cytosol] | several | 3.6.3.31 | CLOINNGCF_002814255_00750 or CLOINNGCF_002814255_18485 or (CLOINNGCF_002814255_06525 and CLOINNGCF_002814255_18385) or (CLOINNGCF_002814255_06525 and CLOINNGCF_002814255_18485) or (CLOINNGCF_002814255_06525 and CLOINNGCF_002814255_06530 and CLOINNGCF_002814255_06535) | -
AGMPTRCtpp: Agmatine/putrescine antiporter (periplasm) | Agmatine [periplasm] + Putrescine [cytosol] ⇌ Agmatine [cytosol] + Putrescine [periplasm] | several | - | - | -
RAFFINt2: Raffinose transport in via proton symport | H+ [extracellular space] + Raffinose [extracellular space] → H+ [cytosol] + Raffinose [cytosol] | several | - | - | -
RIBFLVt2: Riboflavin transport in via proton symport | H+ [extracellular space] + Riboflavin C17H20N4O6 [extracellular space] → H+ [cytosol] + Riboflavin C17H20N4O6 [cytosol] | several | - | CLOINNGCF_002814255_06595 or (CLOINNGCF_002814255_18440 and CLOINNGCF_002814255_18445 and CLOINNGCF_002814255_18450) | -
SALCpts: Salicin transport via PEP:Pyr PTS | Phosphoenolpyruvate [cytosol] + Salicin [extracellular space] → Pyruvate [cytosol] + Salicin 6-phosphate [cytosol] | several | - | CLOINNGCF_002814255_12980 or (CLOINNGCF_002814255_12320 and CLOINNGCF_002814255_19935) or (CLOINNGCF_002814255_12320 and CLOINNGCF_002814255_18415 and CLOINNGCF_002814255_19935) | -
SERGLUGLNtr: Tripeptide transport | ATP [cytosol] + H2O [cytosol] + Serine-glutamine-glycine tripeptide [extracellular space] → ADP [cytosol] + H+ [cytosol] + Phosphate [cytosol] + Serine-glutamine-glycine tripeptide [cytosol] | several | - | CLOINNGCF_002814255_17860 | -
SMIA2abc: Siderophore Mediated Iron Acquisition: Staphyloferrin B transport via ABC | ATP [cytosol] + H2O [cytosol] + Iron bound extracellular staphyloferrin A [extracellular space] → ADP [cytosol] + Fe2+ [cytosol] + H+ [cytosol] + Phosphate [cytosol] + Staphyloferrin A [cytosol] | several | - | CLOINNGCF_002814255_03855 | -
SMIA1Eabc: Siderophore Mediated Iron Acquisition: Staphyloferrin A export | ATP [cytosol] + H2O [cytosol] + Staphyloferrin A [cytosol] → ADP [cytosol] + H+ [cytosol] + Phosphate [cytosol] + Staphyloferrin A [extracellular space] | several | - | CLOINNGCF_002814255_03855 | -
STFRNAt | Staphyloferrin A [cytosol] → Staphyloferrin A [extracellular space] | several | - | CLOINNGCF_002814255_06560 | -
SO4t2: Sulfate transport in via proton symport | H+ [extracellular space] + Sulfate [extracellular space] → H+ [cytosol] + Sulfate [cytosol] | several | - | CLOINNGCF_002814255_01610 | -
SPMDabc: Spermidine transport via ABC system | ATP [cytosol] + H2O [cytosol] + Spermidine [extracellular space] → ADP [cytosol] + H+ [cytosol] + Phosphate [cytosol] + Spermidine [cytosol] | several | 3.6.3.31 | CLOINNGCF_002814255_00750 or CLOINNGCF_002814255_06525 or CLOINNGCF_002814255_06535 or (CLOINNGCF_002814255_06525 and CLOINNGCF_002814255_18385) or (CLOINNGCF_002814255_06525 and CLOINNGCF_002814255_18485) | -
SUCpts: Sucrose transport via PEP:Pyr PTS | Phosphoenolpyruvate [cytosol] + Sucrose [extracellular space] → Pyruvate [cytosol] + Sucrose 6-phosphate [cytosol] | several | - | (CLOINNGCF_002814255_12320 and CLOINNGCF_002814255_19935) or (CLOINNGCF_002814255_09240 and CLOINNGCF_002814255_12320 and CLOINNGCF_002814255_19935) | -
SULabc: Sulfate transport via ABC system | ATP [cytosol] + H2O [cytosol] + Sulfate [extracellular space] → ADP [cytosol] + H+ [cytosol] + Phosphate [cytosol] + Sulfate [cytosol] | several | 3.6.3.25 | CLOINNGCF_002814255_00750 or CLOINNGCF_002814255_17460 or CLOINNGCF_002814255_18485 | -
St: Sulfur diffusion | Sulfur [extracellular space] ⇌ Sulfur [cytosol] | several | - | none (spontaneous) | -
TREpts: Trehalose transport via PEP:Pyr PTS | Phosphoenolpyruvate [cytosol] + Trehalose [extracellular space] → Pyruvate [cytosol] + Alpha,alpha'-Trehalose 6-phosphate [cytosol] | several | 2.7.1.69 | CLOINNGCF_002814255_12320 and CLOINNGCF_002814255_19935 | -
URAt2: Uracil transport in via proton symport | H+ [extracellular space] + Uracil [extracellular space] → H+ [cytosol] + Uracil [cytosol] | several | - | CLOINNGCF_002814255_01275 | -
VALabc: L-valine transport via ABC system | ATP [cytosol] + H2O [cytosol] + L-Valine [extracellular space] → ADP [cytosol] + H+ [cytosol] + Phosphate [cytosol] + L-Valine [cytosol] | several | - | CLOINNGCF_002814255_06425 or CLOINNGCF_002814255_11455 or CLOINNGCF_002814255_11460 or (CLOINNGCF_002814255_17820 and CLOINNGCF_002814255_17825 and CLOINNGCF_002814255_17830 and CLOINNGCF_002814255_17835 and CLOINNGCF_002814255_17840) | -
VALt2r: L valine reversible transport via proton symport | H+ [extracellular space] + L-Valine [extracellular space] → H+ [cytosol] + L-Valine [cytosol] | several | - | CLOINNGCF_002814255_09095 or CLOINNGCF_002814255_18145 or (CLOINNGCF_002814255_09090 and CLOINNGCF_002814255_09095) | -
XANt2: Xanthine transport in via proton symport | H+ [extracellular space] + Xanthine [extracellular space] → H+ [cytosol] + Xanthine [cytosol] | several | - | CLOINNGCF_002814255_16790 | -
XYLabc: D-xylose transport via ABC system | ATP [cytosol] + H2O [cytosol] + D-Xylose [extracellular space] → ADP [cytosol] + H+ [cytosol] + Phosphate [cytosol] + D-Xylose [cytosol] | several | - | (CLOINNGCF_002814255_03470 and CLOINNGCF_002814255_03480) or (CLOINNGCF_002814255_19915 and CLOINNGCF_002814255_19920 and CLOINNGCF_002814255_19925) | -
XYLt2: D-xylose transport in via proton symport | H+ [extracellular space] + D-Xylose [extracellular space] → H+ [cytosol] + D-Xylose [cytosol] | several | - | CLOINNGCF_002814255_08995 | -
ZNabc: Zinc transport via ABC system | ATP [cytosol] + H2O [cytosol] + Zinc [extracellular space] → ADP [cytosol] + H+ [cytosol] + Phosphate [cytosol] + Zinc [cytosol] | several | 3.6.3.5 | CLOINNGCF_002814255_02245 or CLOINNGCF_002814255_09385 or CLOINNGCF_002814255_19875 or CLOINNGCF_002814255_19995 or CLOINNGCF_002814255_20350 or (CLOINNGCF_002814255_02245 and CLOINNGCF_002814255_15220) or (CLOINNGCF_002814255_09385 and CLOINNGCF_002814255_19905) | -
r0963: Facilitated diffusion | Folate [extracellular space] → Folate [cytosol] | several | - | CLOINNGCF_002814255_18440 and CLOINNGCF_002814255_18445 and CLOINNGCF_002814255_18450 | -
ACTNabc: Acetoin transport via ABC system | R Acetoin [extracellular space] + ATP [cytosol] + H2O [cytosol] → R Acetoin [cytosol] + ADP [cytosol] + H+ [cytosol] + Phosphate [cytosol] | several | - | CLOINNGCF_002814255_02735 or (CLOINNGCF_002814255_06705 and CLOINNGCF_002814255_16300 and CLOINNGCF_002814255_17415) | -
ACTNabc1: Acetoin efflux  via ABC system | R Acetoin [cytosol] + ATP [cytosol] + H2O [cytosol] → R Acetoin [extracellular space] + ADP [cytosol] + H+ [cytosol] + Phosphate [cytosol] | several | - | CLOINNGCF_002814255_06705 and CLOINNGCF_002814255_16300 and CLOINNGCF_002814255_17415 | -
CHLabc: Choline transport via ABC system | ATP [cytosol] + Choline [extracellular space] + H2O [cytosol] → ADP [cytosol] + Choline [cytosol] + H+ [cytosol] + Phosphate [cytosol] | several | - | CLOINNGCF_002814255_02415 or CLOINNGCF_002814255_08090 or CLOINNGCF_002814255_14320 or CLOINNGCF_002814255_20765 or (CLOINNGCF_002814255_05135 and CLOINNGCF_002814255_05140 and CLOINNGCF_002814255_14320) | -
CHLabc_rev: T00114b | ATP [cytosol] + Choline [cytosol] + H2O [cytosol] → ADP [cytosol] + Choline [extracellular space] + H+ [cytosol] + Phosphate [cytosol] | several | - | - | -
COBALTt5: Cobalt (Co+2) transport via diffusion (extracellular to cytoplasm) | Co2+ [cytosol] ⇌ Co2+ [extracellular space] | several | - | CLOINNGCF_002814255_01720 or CLOINNGCF_002814255_06200 or CLOINNGCF_002814255_20315 | -
COabc: Cobalt transport via ABC system | ATP [cytosol] + Co2+ [extracellular space] + H2O [cytosol] → ADP [cytosol] + Co2+ [cytosol] + H+ [cytosol] + Phosphate [cytosol] | several | - | CLOINNGCF_002814255_04730 or CLOINNGCF_002814255_07940 or (CLOINNGCF_002814255_09385 and CLOINNGCF_002814255_19905) or (CLOINNGCF_002814255_18440 and CLOINNGCF_002814255_18445 and CLOINNGCF_002814255_18450) | -
Cuabc: Copper transport via ABC system | ATP [cytosol] + Copper [extracellular space] + H2O [cytosol] → ADP [cytosol] + Copper [cytosol] + H+ [cytosol] + Phosphate [cytosol] | several | 3.6.3.4 | CLOINNGCF_002814255_05725 or CLOINNGCF_002814255_08850 | -
Cut1: Copper export via ATPase | ATP [cytosol] + Copper [cytosol] + H2O [cytosol] → ADP [cytosol] + Copper [extracellular space] + H+ [cytosol] + Phosphate [cytosol] | several | 3.6.3.4 | CLOINNGCF_002814255_00825 or CLOINNGCF_002814255_05725 | -
METDabc: D-methionine transport via ABC system | ATP [cytosol] + H2O [cytosol] + D-Methionine [extracellular space] → ADP [cytosol] + H+ [cytosol] + D-Methionine [cytosol] + Phosphate [cytosol] | several | - | CLOINNGCF_002814255_02125 or CLOINNGCF_002814255_06425 or CLOINNGCF_002814255_12375 or (CLOINNGCF_002814255_02125 and CLOINNGCF_002814255_02130) or (CLOINNGCF_002814255_02135 and CLOINNGCF_002814255_12375) or (CLOINNGCF_002814255_02135 and CLOINNGCF_002814255_12390) | -
METte: Methionine antiporter | H+ [extracellular space] + D-Methionine [cytosol] → H+ [cytosol] + D-Methionine [extracellular space] | several | - | CLOINNGCF_002814255_12435 | -
NIabc: Nickel transport via ABC system | ATP [cytosol] + H2O [cytosol] + Nickel [extracellular space] → ADP [cytosol] + H+ [cytosol] + Nickel [cytosol] + Phosphate [cytosol] | several | 3.6.3.24 | CLOINNGCF_002814255_09385 or CLOINNGCF_002814255_12390 or CLOINNGCF_002814255_19995 or (CLOINNGCF_002814255_09385 and CLOINNGCF_002814255_19905) | -
NIt5: Nickel transport in/out via permease(noH+) | Nickel [cytosol] ⇌ Nickel [extracellular space] | several | - | CLOINNGCF_002814255_01720 | -
RIBabc: D-ribose transport via ABC system | ATP [cytosol] + H2O [cytosol] + D-Ribose [extracellular space] → ADP [cytosol] + H+ [cytosol] + Phosphate [cytosol] + D-Ribose [cytosol] | several | 3.6.3.17 | CLOINNGCF_002814255_03470 or CLOINNGCF_002814255_03475 or CLOINNGCF_002814255_09105 or CLOINNGCF_002814255_15220 or (CLOINNGCF_002814255_03470 and CLOINNGCF_002814255_19270) or (CLOINNGCF_002814255_03470 and CLOINNGCF_002814255_03480 and CLOINNGCF_002814255_19270) or (CLOINNGCF_002814255_08705 and CLOINNGCF_002814255_08710 and CLOINNGCF_002814255_19285) | -
RIBabc1: D ribose transport out via ABC system | ATP [cytosol] + H2O [cytosol] + D-Ribose [cytosol] → ADP [cytosol] + H+ [cytosol] + Phosphate [cytosol] + D-Ribose [extracellular space] | several | - | CLOINNGCF_002814255_03470 and CLOINNGCF_002814255_19270 | -
Boundary reactions, extracellular space, both ways: Chloride.